# Chloroalkane and chloroalkene degradation - Altererythrobacter sp. BO-6
KEGG pathway alh00625
Organism: Altererythrobacter sp. BO-6 (Prokaryotes > Bacteria > Alphaproteobacteria > Altererythrobacter)
Derived from the reference map by orthology, which does not show that the pathway is active here.
Class: Metabolism > Xenobiotics biodegradation and metabolism

Reactions:
- 1,2-Dichloroethane => 2-Chloroethanol. 1,2-Dichloroethane + H2O <=> 2-Chloroethanol + Hydrochloric acid (R05284, EC 3.8.1.5). Catalysed by haloalkane dehalogenase: G6N82_00795.
- Chloroacetaldehyde => Chloroacetic acid. Chloroacetaldehyde + NAD+ + H2O <=> Chloroacetic acid + NADH + H+ (R05286, EC 1.2.1.3). Catalysed by aldehyde dehydrogenase (NAD+): G6N82_11705.
- Chloroacetic acid => Glycolate. Chloroacetic acid + H2O <=> Glycolate + Hydrochloric acid (R05287, EC 3.8.1.2). Catalysed by 2-haloacid dehalogenase: G6N82_06890.
- trans-1,3-Dichloropropene => trans-3-Chloro-2-propene-1-ol. trans-1,3-Dichloropropene + H2O <=> trans-3-Chloro-2-propene-1-ol + Hydrochloric acid (R05367, EC 3.8.1.5). Catalysed by haloalkane dehalogenase: G6N82_00795.
- trans-3-Chloro-2-propene-1-ol => trans-3-Chloroallyl aldehyde. trans-3-Chloro-2-propene-1-ol + NAD+ <=> trans-3-Chloroallyl aldehyde + NADH + H+ (R05233, EC 1.1.1.1). Catalysed by S-(hydroxymethyl)glutathione dehydrogenase / alcohol dehydrogenase: G6N82_13040, G6N82_05535.
- trans-3-Chloroallyl aldehyde => trans-3-Chloroacrylic acid. trans-3-Chloroallyl aldehyde + H2O <=> trans-3-Chloroacrylic acid + 2 H+ (R05237, EC 1.2.1.3). Catalysed by aldehyde dehydrogenase (NAD+): G6N82_11705.
- cis-1,3-Dichloropropene => cis-3-Chloro-2-propene-1-ol. cis-1,3-Dichloropropene + H2O <=> cis-3-Chloro-2-propene-1-ol + Hydrochloric acid (R05368, EC 3.8.1.5). Catalysed by haloalkane dehalogenase: G6N82_00795.
- cis-3-Chloro-2-propene-1-ol => cis-3-Chloroallyl aldehyde. cis-3-Chloro-2-propene-1-ol + NAD+ <=> cis-3-Chloroallyl aldehyde + NADH + H+ (R05234, EC 1.1.1.1). Catalysed by S-(hydroxymethyl)glutathione dehydrogenase / alcohol dehydrogenase: G6N82_13040, G6N82_05535.
- cis-3-Chloroallyl aldehyde => cis-3-Chloroacrylic acid. cis-3-Chloroallyl aldehyde + H2O <=> cis-3-Chloroacrylic acid + 2 H+ (R05238, EC 1.2.1.3). Catalysed by aldehyde dehydrogenase (NAD+): G6N82_11705.
